One subsystem of Gut microbiome atlas model msp_0180, a genome-scale metabolic model of Blautia coccoides == Blautia producta (metagenomic species pangenome msp_0180): 8 reactions.
The model file names no subsystems; reactions are grouped by the subsystem or pathway that their identifiers have in BiGG, VMH, KEGG or MetaCyc, so a group may be only a fragment of its pathway.

1. 3-Fumarylpyruvate acylhydrolase, EC 3.7.1.5
   H2O + 3-Fumarylpyruvate -> Pyruvate + H+ + Fumarate  (cytosol)

2. 4-Hydroxyphenylacetate:CoA ligase (AMP-forming), EC 6.2.1.30, 6.2.1.-
   ATP + CoA + H+ + 4-Hydroxyphenylacetate -> PPi + AMP + 4-Hydroxyphenylacetyl-CoA  (cytosol)

3. 5-carboxymethyl-2-hydroxymuconic-semialdehyde:NAD+ oxidoreductase, EC 1.2.1.45, 1.2.1.60
   H2O + NAD + 5-Carboxymethyl-2-hydroxymuconic semialdehyde -> NADH + 2 H+ + 5-Carboxymethyl-2-hydroxymuconate  (cytosol)

4. 5-Carboxymethyl-2-hydroxymuconate, EC 5.3.3.10
   5-Carboxymethyl-2-hydroxymuconate -> 5-Carboxy-2-oxohept-3-enedioate  (cytosol)

5. 5-Oxopent-3-ene-1,2,5-tricarboxylate carboxy-lyase, EC 4.1.1.68
   H+ + 5-Carboxy-2-oxohept-3-enedioate -> CO2 + 2-Hydroxyhepta-2,4-dienedioate  (cytosol)

6. rxn02885, EC 5.3.3.-
   2-Hydroxyhepta-2,4-dienedioate -> 2-Oxohept-3-enedioate  (cytosol)

7. 5-Carboxymethyl-2-hydroxymuconic-semialdehyde:NADP+ oxidoreductase, EC 1.2.1.45
   H2O + NADP + 5-Carboxymethyl-2-hydroxymuconic semialdehyde -> NADPH + 2 H+ + 5-Carboxymethyl-2-hydroxymuconate  (cytosol)

8. 3,4-Dihydroxyphenylethyleneglycol:NAD+ oxidoreductase, EC 1.1.1.1
   NADH + H+ + 3,4-Dihydroxymandelaldehyde -> NAD + 3,4-Dihydroxyphenylethyleneglycol  (cytosol)

Subsystem: Tyrosine metabolism